One subsystem of AOryzifermentans (Anna-cell/mimeco), a genome-scale metabolic model of an organism or community that the file does not name: 3 reactions and 2 genes.

1. Carbamoyl-phosphate:L-ornithine carbamoyltransferase, EC 2.1.3.3
   Carbamoylphosphate + Ornithine -> Phosphate + H+ + Citrulline  (cytosol)
   Genes: WP_089178729.1
   KEGG R01398; MetaNetX MNXR102137

2. L-glutamate 5-semialdehyde dehydratase (spontaneous)
   L-Glutamate5-semialdehyde -> H2O + H+ + 1-Pyrroline-5-carboxylate  (cytosol)
   KEGG R03314; MetaNetX MNXR99897

3. proline oxidase, EC 1.5.5.2
   L-Proline + Ubiquinone-8 -> H+ + 1-Pyrroline-5-carboxylate + Ubiquinol-8  (cytosol)
   Genes: WP_089178719.1

Subsystem: PWY-8187